oleate biosynthesis II (animals and fungi) in Stanieria cyanosphaera
Subsystem of Stanieria-Cyanosphaera (paromita98/RECONSTRUCTION-OF-GENOME-SCALE-METABOLIC-MODEL), a genome-scale metabolic model of Stanieria cyanosphaera. It holds 15 reactions and 2 genes.

1. Palmitoyl-CoA hydrolase (rxn00943_c0), EC 3.1.2.2
   H2O + Palmitoyl-CoA => H+ + CoA + Palmitate  (cytosol)
   KEGG R01274; MetaNetX MNXR99131

2. MGDG specific palmitate delta-7 desaturase  [SP:A8J015_CHLRE] (rxn06134_c0), EC 1.14.19.1
   2 H+ + O2 + strcoa + 2 Ferrocytochrome b5 => 2 H2O + Oleoyl-CoA + 2 Ferricytochrome b5  (cytosol)
   Genes: NC_019748_1_3436577_3437371 or NC_019748_1_3958801_3958013
   KEGG R02222; MetaNetX MNXR96811

3. Oleoyl-CoA hydrolase (rxn11711_c0), EC 3.1.2.2
   H2O + Oleoyl-CoA => H+ + CoA + Oleate  (cytosol)
   KEGG R08176; MetaNetX MNXR111750

4. decanoyl-CoA hydrolase (rxn08439_c0), EC 3.1.2.2
   H2O + Decanoyl-CoA => H+ + CoA + Decanoate  (cytosol)
   MetaNetX MNXR122908

5. lauroyl-CoA hydrolase (rxn08440_c0), EC 3.1.2.2
   H2O + Lauroyl-CoA => H+ + CoA + ddca  (cytosol)
   MetaNetX MNXR122907

6. myristoyl-CoA hydrolase (rxn08441_c0), EC 3.1.2.2
   H2O + Myristoyl-CoA => H+ + CoA + Myristic acid  (cytosol)
   MetaNetX MNXR122906

7. Stearoyl-CoA hydrolase (rxn08444_c0), EC 3.1.2.2
   H2O + strcoa => H+ + CoA + ocdca  (cytosol)
   KEGG R08174; MetaNetX MNXR99133

8. Icosanoyl-CoA hydrolase (rxn11710_c0), EC 3.1.2.2
   H2O + Icosanoyl-CoA => 2 H+ + CoA + Arachidic acid  (cytosol)
   KEGG R08175; MetaNetX MNXR111749

9. Linoleoyl-CoA hydrolase (rxn11712_c0), EC 3.1.2.2
   H2O + Linoleoyl-CoA => 2 H+ + CoA + Linoleate  (cytosol)
   KEGG R08177; MetaNetX MNXR99136

10. rxn11713 (rxn11713_c0), EC 3.1.2.2
   H2O + alpha-Linolenoyl-CoA => 2 H+ + CoA + Linolenate  (cytosol)
   KEGG R08178; MetaNetX MNXR99138

11. rxn11714 (rxn11714_c0), EC 3.1.2.2
   H2O + (5Z,8Z,11Z,14Z,17Z)-Icosapentaenoyl-CoA => 2 H+ + CoA + Eicosapentaenoic acid  (cytosol)
   KEGG R08179; MetaNetX MNXR111751

12. rxn11715 (rxn11715_c0), EC 3.1.2.2
   H2O + (4Z,7Z,10Z,13Z,16Z,19Z)-Docosahexaenoyl-CoA => 2 H+ + CoA + Docosahexaenoic acid  (cytosol)
   KEGG R08180; MetaNetX MNXR111752

13. rxn11716 (rxn11716_c0), EC 3.1.2.2
   H2O + gamma-Linolenoyl-CoA => 2 H+ + CoA + Gamolenic acid  (cytosol)
   KEGG R08181; MetaNetX MNXR111753

14. rxn11717 (rxn11717_c0), EC 3.1.2.2
   H2O + 8,11,14-Icosatrienoyl-CoA => 2 H+ + CoA + 8,11,14-Icosatrienoate  (cytosol)
   KEGG R08182; MetaNetX MNXR111754

15. rxn11718 (rxn11718_c0), EC 3.1.2.2
   H2O + Arachidonyl-CoA => 2 H+ + CoA + Arachidonate  (cytosol)
   KEGG R08183; MetaNetX MNXR111755

Genes: NC_019748_1_3436577_3437371, NC_019748_1_3958801_3958013